De Novo Triacylglycerol Biosynthesis TG(18:0/18:1(9Z)/18:4(6Z,9Z,12Z,15Z)) (SMP0074598, PW075614)

Organism: Bos taurus
Category: Metabolic

Reactions and transport:
1. NADH + Dihydroxyacetone phosphate + Hydrogen Ion => NAD + Glycerol 3-phosphate; enzyme: Glycerol-3-phosphate dehydrogenase [NAD(+)], cytoplasmic (GPD1)
2. Stearoyl-CoA + Glycerol 3-phosphate => Coenzyme A + LPA(18:0/0:0); enzyme: Dihydroxyacetone phosphate acyltransferase (GNPAT)
3. Transport: LPA(18:0/0:0) [Mitochondrial Outer Membrane] => LPA(18:0/0:0) [Endoplasmic Reticulum Membrane]
4. LPA(18:0/0:0) + Oleoyl-CoA => Coenzyme A + PA(18:0/18:1(9Z)); enzyme: 1-acyl-sn-glycerol-3-phosphate acyltransferase alpha (AGPAT1)
5. Water + PA(18:0/18:1(9Z)) => DG(18:0/18:1(9Z)/0:0) + Phosphate; enzyme: Lipin 1 (LPIN1)
6. DG(18:0/18:1(9Z)/0:0) + Stearidonoyl-CoA => Coenzyme A + TG(18:0/18:1(9Z)/18:4(6Z,9Z,12Z,15Z)); enzyme: Diacylglycerol O-acyltransferase 1 (DGAT1)

Linked pathways:
Glycolysis via Dihydroxyacetone phosphate

Proteins:
Glycerol-3-phosphate dehydrogenase [NAD(+)], cytoplasmic (GPD1, Q5EA88); Dihydroxyacetone phosphate acyltransferase (GNPAT, A4IF87); Lipin 1 (LPIN1, E1BPE8); Diacylglycerol O-acyltransferase 1 (DGAT1, Q8MK44); 1-acyl-sn-glycerol-3-phosphate acyltransferase alpha (AGPAT1, Q95JH2)

Metabolites:
Coenzyme A; DG(18:0/18:1(9Z)/0:0); Dihydroxyacetone phosphate; Glycerol 3-phosphate; Hydrogen Ion; LPA(18:0/0:0); NAD; NADH; Oleoyl-CoA; PA(18:0/18:1(9Z)); Phosphate; Stearidonoyl-CoA; Stearoyl-CoA; TG(18:0/18:1(9Z)/18:4(6Z,9Z,12Z,15Z)); Water

Description:
A triglyceride (TG, triacylglycerol, TAG, or triacylglyceride) is an ester derived from glycerol and three fatty acids. Triglycerides are the main constituents of body fat in humans and other animals, as well as vegetable fat. They are also present in the blood to enable the bidirectional transference of adipose fat and blood glucose from the liver, and are a major component of human skin oils (Wikipedia). De novo biosynthesis of triglycerides is also known as the phosphatidic acid pathway, and it is mainly associated with the liver and adipose tissue. All membrane-localized enzymes are coloured dark green in the image. First, dihydroxyacetone phosphate (or glycerone phosphate) from glycolysis is used by the cytosolic enzyme glycerol-3-phosphate dehydrogenase [NAD(+)] to synthesize sn-glycerol 3-phosphate. Second, the mitochondrial outer membrane enzyme glycerol-3-phosphate acyltransferase esterifies an acyl-group to the sn-1 position of sn-glycerol 3-phosphate to form 1-acyl-sn-glycerol 3-phosphate (lysophosphatidic acid or LPA). The next three steps are localized to the endoplasmic reticulum membrane. The enzyme 1-acyl-sn-glycerol-3-phosphate acyltransferase converts LPA into phosphatidic acid (1,2-diacyl-sn-glycerol 3-phosphate) by esterifying an acyl-group to the sn-2 position of the glycerol backbone. Next, magnesium-dependent phosphatidate phosphatase catalyzes the conversion of phosphatidic acid into diacylglycerol. Last, the enzyme diacylglycerol O-acyltransferase synthesizes triacylglycerol from diacylglycerol and a fatty acyl-CoA.